Fatty acid degradation - Sinorhizobium meliloti AK83
KEGG pathway smk00071
Organism: Sinorhizobium meliloti AK83 (Prokaryotes > Bacteria > Alphaproteobacteria > Sinorhizobium)
Projected from a reference pathway through KEGG orthologs, so not all of it need apply to this organism.
Class: Metabolism > Lipid metabolism

[beta-Oxidation (module M00087, partly present)]
Step 1: Palmitoyl-CoA => trans-Hexadec-2-enoyl-CoA. Palmitoyl-CoA + FAD <=> trans-Hexadec-2-enoyl-CoA + FADH2 (R01279, EC 1.3.8.7). Catalysed by acyl-CoA dehydrogenase: Sinme_2231.
Step 2: trans-Hexadec-2-enoyl-CoA <=> (S)-3-Hydroxyhexadecanoyl-CoA. (S)-3-Hydroxyhexadecanoyl-CoA <=> trans-Hexadec-2-enoyl-CoA + H2O (R04738, EC 4.2.1.17). Catalysed by enoyl-CoA hydratase: Sinme_3697; 3-hydroxyacyl-CoA dehydrogenase / enoyl-CoA hydratase / 3-hydroxybutyryl-CoA epimerase: Sinme_0176.
Step 3: (S)-3-Hydroxyhexadecanoyl-CoA <=> 3-Oxopalmitoyl-CoA. (S)-3-Hydroxyhexadecanoyl-CoA + NAD+ <=> 3-Oxopalmitoyl-CoA + NADH + H+ (R04737, EC 1.1.1.35). Catalysed by 3-hydroxyacyl-CoA dehydrogenase / enoyl-CoA hydratase / 3-hydroxybutyryl-CoA epimerase: Sinme_0176; 3-hydroxyacyl-CoA dehydrogenase: Sinme_4193.
Step 4: 3-Oxopalmitoyl-CoA <=> Tetradecanoyl-CoA + Acetyl-CoA. Reaction R03991. No gene is listed for this step.
Step 5: Tetradecanoyl-CoA => trans-Tetradec-2-enoyl-CoA. Tetradecanoyl-CoA + FAD <=> trans-Tetradec-2-enoyl-CoA + FADH2 (R03990, EC 1.3.8.7). Catalysed by acyl-CoA dehydrogenase: Sinme_2231.
Step 6: trans-Tetradec-2-enoyl-CoA <=> (S)-3-Hydroxytetradecanoyl-CoA. (S)-3-Hydroxytetradecanoyl-CoA <=> trans-Tetradec-2-enoyl-CoA + H2O (R04740, EC 4.2.1.17). Catalysed by enoyl-CoA hydratase: Sinme_3697; 3-hydroxyacyl-CoA dehydrogenase / enoyl-CoA hydratase / 3-hydroxybutyryl-CoA epimerase: Sinme_0176.
Step 7: (S)-3-Hydroxytetradecanoyl-CoA <=> 3-Oxotetradecanoyl-CoA. (S)-3-Hydroxytetradecanoyl-CoA + NAD+ <=> 3-Oxotetradecanoyl-CoA + NADH (R04739, EC 1.1.1.35). Catalysed by 3-hydroxyacyl-CoA dehydrogenase / enoyl-CoA hydratase / 3-hydroxybutyryl-CoA epimerase: Sinme_0176; 3-hydroxyacyl-CoA dehydrogenase: Sinme_4193.
Step 8: 3-Oxotetradecanoyl-CoA <=> Lauroyl-CoA + Acetyl-CoA. Reaction R03858. No gene is listed for this step.
Step 9: Lauroyl-CoA => 2-trans-Dodecenoyl-CoA. Lauroyl-CoA + FAD <=> 2-trans-Dodecenoyl-CoA + FADH2 (R03857, EC 1.3.8.7). Catalysed by acyl-CoA dehydrogenase: Sinme_2231.
Step 10: 2-trans-Dodecenoyl-CoA <=> (S)-3-Hydroxydodecanoyl-CoA. (S)-3-Hydroxydodecanoyl-CoA <=> 2-trans-Dodecenoyl-CoA + H2O (R04170, EC 4.2.1.17). Catalysed by enoyl-CoA hydratase: Sinme_3697; 3-hydroxyacyl-CoA dehydrogenase / enoyl-CoA hydratase / 3-hydroxybutyryl-CoA epimerase: Sinme_0176.
Step 11: (S)-3-Hydroxydodecanoyl-CoA <=> 3-Oxododecanoyl-CoA. (S)-3-Hydroxydodecanoyl-CoA + NAD+ <=> 3-Oxododecanoyl-CoA + NADH + H+ (R04741, EC 1.1.1.35). Catalysed by 3-hydroxyacyl-CoA dehydrogenase / enoyl-CoA hydratase / 3-hydroxybutyryl-CoA epimerase: Sinme_0176; 3-hydroxyacyl-CoA dehydrogenase: Sinme_4193.
Step 12: 3-Oxododecanoyl-CoA <=> Decanoyl-CoA + Acetyl-CoA. Reaction R04742. No gene is listed for this step.
Step 13: Decanoyl-CoA => trans-Dec-2-enoyl-CoA. Decanoyl-CoA + FAD <=> trans-Dec-2-enoyl-CoA + FADH2 (R04754, EC 1.3.8.7). Catalysed by acyl-CoA dehydrogenase: Sinme_2231.
Step 14: trans-Dec-2-enoyl-CoA <=> (S)-Hydroxydecanoyl-CoA. (S)-Hydroxydecanoyl-CoA <=> trans-Dec-2-enoyl-CoA + H2O (R04744, EC 4.2.1.17). Catalysed by enoyl-CoA hydratase: Sinme_3697; 3-hydroxyacyl-CoA dehydrogenase / enoyl-CoA hydratase / 3-hydroxybutyryl-CoA epimerase: Sinme_0176.
Step 15: (S)-Hydroxydecanoyl-CoA <=> 3-Oxodecanoyl-CoA. (S)-Hydroxydecanoyl-CoA + NAD+ <=> 3-Oxodecanoyl-CoA + NADH + H+ (R04743, EC 1.1.1.35). Catalysed by 3-hydroxyacyl-CoA dehydrogenase: Sinme_4193.
Step 16: 3-Oxodecanoyl-CoA <=> Octanoyl-CoA + Acetyl-CoA. Reaction R03778. No gene is listed for this step.
Step 17: Octanoyl-CoA => trans-Oct-2-enoyl-CoA. Octanoyl-CoA + FAD <=> trans-Oct-2-enoyl-CoA + FADH2 (R03777, EC 1.3.8.7). Catalysed by acyl-CoA dehydrogenase: Sinme_2231.
Step 18: trans-Oct-2-enoyl-CoA <=> (S)-3-Hydroxyoctanoyl-CoA. (S)-3-Hydroxyoctanoyl-CoA <=> trans-Oct-2-enoyl-CoA + H2O (R04746, EC 4.2.1.17). Catalysed by enoyl-CoA hydratase: Sinme_3697; 3-hydroxyacyl-CoA dehydrogenase / enoyl-CoA hydratase / 3-hydroxybutyryl-CoA epimerase: Sinme_0176.
Step 19: (S)-3-Hydroxyoctanoyl-CoA <=> 3-Oxooctanoyl-CoA. (S)-3-Hydroxyoctanoyl-CoA + NAD+ <=> 3-Oxooctanoyl-CoA + NADH + H+ (R04745, EC 1.1.1.35). Catalysed by 3-hydroxyacyl-CoA dehydrogenase / enoyl-CoA hydratase / 3-hydroxybutyryl-CoA epimerase: Sinme_0176; 3-hydroxyacyl-CoA dehydrogenase: Sinme_4193.
Step 20: 3-Oxooctanoyl-CoA <=> Hexanoyl-CoA + Acetyl-CoA. Reaction R04747. No gene is listed for this step.
Step 21: Hexanoyl-CoA => trans-Hex-2-enoyl-CoA. Hexanoyl-CoA + FAD <=> trans-Hex-2-enoyl-CoA + FADH2 (R04751, EC 1.3.8.7). Catalysed by acyl-CoA dehydrogenase: Sinme_2231.
Step 22: trans-Hex-2-enoyl-CoA <=> (S)-Hydroxyhexanoyl-CoA. (S)-Hydroxyhexanoyl-CoA <=> trans-Hex-2-enoyl-CoA + H2O (R04749, EC 4.2.1.17). Catalysed by enoyl-CoA hydratase: Sinme_3697; 3-hydroxyacyl-CoA dehydrogenase / enoyl-CoA hydratase / 3-hydroxybutyryl-CoA epimerase: Sinme_0176.
Step 23: (S)-Hydroxyhexanoyl-CoA <=> 3-Oxohexanoyl-CoA. (S)-Hydroxyhexanoyl-CoA + NAD+ <=> 3-Oxohexanoyl-CoA + NADH + H+ (R04748, EC 1.1.1.35). Catalysed by 3-hydroxyacyl-CoA dehydrogenase / enoyl-CoA hydratase / 3-hydroxybutyryl-CoA epimerase: Sinme_0176; 3-hydroxyacyl-CoA dehydrogenase: Sinme_4193.
Step 24: 3-Oxohexanoyl-CoA <=> Butanoyl-CoA + Acetyl-CoA. Acetyl-CoA + Butanoyl-CoA <=> CoA + 3-Oxohexanoyl-CoA (R01177, EC 2.3.1.9). Catalysed by acetyl-CoA C-acetyltransferase: Sinme_0177, Sinme_0593, Sinme_1596, Sinme_3259, Sinme_5985.
Step 25: Butanoyl-CoA => Crotonoyl-CoA. Butanoyl-CoA + FAD <=> FADH2 + Crotonoyl-CoA (R01175, EC 1.3.8.7). Catalysed by acyl-CoA dehydrogenase: Sinme_2231.
Step 26: Crotonoyl-CoA <=> (S)-3-Hydroxybutanoyl-CoA. (S)-3-Hydroxybutanoyl-CoA <=> Crotonoyl-CoA + H2O (R03026, EC 4.2.1.17). Catalysed by enoyl-CoA hydratase: Sinme_3697; 3-hydroxyacyl-CoA dehydrogenase / enoyl-CoA hydratase / 3-hydroxybutyryl-CoA epimerase: Sinme_0176.
Step 27: (S)-3-Hydroxybutanoyl-CoA <=> Acetoacetyl-CoA. (S)-3-Hydroxybutanoyl-CoA + NAD+ <=> Acetoacetyl-CoA + NADH + H+ (R01975, EC 1.1.1.35). Catalysed by 3-hydroxyacyl-CoA dehydrogenase / enoyl-CoA hydratase / 3-hydroxybutyryl-CoA epimerase: Sinme_0176; 3-hydroxyacyl-CoA dehydrogenase: Sinme_4193.
Step 28: Acetoacetyl-CoA <=> Acetyl-CoA. 2 Acetyl-CoA <=> CoA + Acetoacetyl-CoA (R00238, EC 2.3.1.9). Catalysed by acetyl-CoA C-acetyltransferase: Sinme_0177, Sinme_0593, Sinme_1596, Sinme_3259, Sinme_5985.

[Further reactions]
- Hexadecanoic acid <=> Palmitoyl-CoA. ATP + Hexadecanoic acid + CoA <=> AMP + Palmitoyl-CoA + Diphosphate (R01280, EC 6.2.1.3). Catalysed by long-chain-fatty-acid---CoA ligase: Sinme_0122.
- (S)-3-Hydroxybutanoyl-CoA <=> (R)-3-Hydroxybutanoyl-CoA (R03276, EC 5.1.2.3). Catalysed by 3-hydroxyacyl-CoA dehydrogenase / enoyl-CoA hydratase / 3-hydroxybutyryl-CoA epimerase: Sinme_0176.
- Glutaryl-CoA => Crotonoyl-CoA. Glutaryl-CoA + FAD <=> FADH2 + Crotonoyl-CoA + CO2 (R02487, EC 1.3.8.6). Catalysed by glutaryl-CoA dehydrogenase: Sinme_4857.
- Primary alcohol <=> Aldehyde. Primary alcohol + NAD+ <=> Aldehyde + NADH + H+ (R00623, EC 1.1.1.1). Catalysed by alcohol dehydrogenase: Sinme_0680; S-(hydroxymethyl)glutathione dehydrogenase / alcohol dehydrogenase: Sinme_1188, Sinme_3996.
- Aldehyde <=> Fatty acid. Aldehyde + NAD+ + H2O <=> Fatty acid + NADH + H+ (R00631, EC 1.2.1.3). Catalysed by aldehyde dehydrogenase (NAD+): Sinme_2553, Sinme_4900, Sinme_5516, Sinme_6222.
- Oxidized rubredoxin => Reduced rubredoxin. 2 Reduced rubredoxin + NAD+ + H+ <=> 2 Oxidized rubredoxin + NADH (R02000, EC 1.18.1.3). Catalysed by 3-phenylpropionate/trans-cinnamate dioxygenase ferredoxin reductase component: Sinme_0500, Sinme_2573, Sinme_2577, Sinme_5131.

[Modules complete in this genome]
- beta-Oxidation, acyl-CoA synthesis (M00086)
